Mada106 (Talon-Jost/SynCom): D-galactose detoxification
Organism: an organism or community that the file does not name
4 reactions and 2 genes.

1. UDPglucose 4-epimerase, EC 5.1.3.2
   UDP-glucose <-> UDP-galactose  (cytosol)
   Genes: gnl_DSMZ_unitig_0_quiver_consensus_760249_759236

2. UTP:alpha-D-galactose-1-phosphate uridylyltransferase, EC 2.7.7.64, 2.7.7.10
   UTP + D-Galactose 1-phosphate <-> PPi + UDP-galactose  (cytosol)
   Genes: gnl_DSMZ_unitig_0_quiver_consensus_409069_410346

3. UDP-N-acetyl-D-glucosamine 4-epimerase, EC 5.1.3.7
   UDP-N-acetylglucosamine <-> UDP-N-acetyl-D-galactosamine  (cytosol)
   Genes: gnl_DSMZ_unitig_0_quiver_consensus_760249_759236

4. dTDPglucose 4-epimerase, EC 5.1.3.2
   dTDPglucose <-> dTDP-galactose  (cytosol)
   Genes: gnl_DSMZ_unitig_0_quiver_consensus_760249_759236

Genes: gnl_DSMZ_unitig_0_quiver_consensus_760249_759236, gnl_DSMZ_unitig_0_quiver_consensus_409069_410346